Glycerophospholipid metabolism - Serratia sp. HRI
KEGG pathway serh00564
Organism: Serratia sp. HRI (Prokaryotes > Bacteria > Enterobacteria > Serratia)
Projected from a reference pathway through KEGG orthologs, so not all of it need apply to this organism.
Only part of this genome's gene assignments is listed here.
Class: Metabolism > Lipid metabolism

Phosphatidylethanolamine (PE) biosynthesis, PA => PS => PE (module M00093, complete in this genome):
1. Phosphatidate => CDP-diacylglycerol. CTP + Phosphatidate <=> Diphosphate + CDP-diacylglycerol (R01799, EC 2.7.7.41). Catalysed by phosphatidate cytidylyltransferase: cdsA (GF111_18005).
2. CDP-diacylglycerol => Phosphatidylserine. CDP-diacylglycerol + L-Serine <=> CMP + Phosphatidylserine (R01800, EC 2.7.8.8). Catalysed by CDP-diacylglycerol---serine O-phosphatidyltransferase: pssA (GF111_18195).
3. Phosphatidylserine => Phosphatidylethanolamine. Phosphatidylserine <=> Phosphatidylethanolamine + CO2 (R02055, EC 4.1.1.65). Catalysed by phosphatidylserine decarboxylase: asd (GF111_11195).

Further reactions:
* 1,2-Diacyl-sn-glycerol => Phosphatidate. ATP + 1,2-Diacyl-sn-glycerol <=> ADP + Phosphatidate (R02240, EC 2.7.1.107). Catalysed by diacylglycerol kinase (ATP): GF111_15190, GF111_21560.
* Phosphatidylcholine => Choline phosphate + 1,2-Diacyl-sn-glycerol. Phosphatidylcholine + H2O <=> 1,2-Diacyl-sn-glycerol + Choline phosphate (R01312, EC 3.1.4.3). Catalysed by phospholipase C: GF111_16425.
* Phosphatidylcholine => 1-Acyl-sn-glycero-3-phosphocholine. Phosphatidylcholine + H2O <=> 1-Acyl-sn-glycero-3-phosphocholine + Fatty acid (R01315, EC 3.1.1.4). Catalysed by phospholipase A1/A2: pldA (GF111_12005).
* Phosphatidylcholine => 2-Acyl-sn-glycero-3-phosphocholine. Phosphatidylcholine + H2O <=> 2-Acyl-sn-glycero-3-phosphocholine + Fatty acid (R01316, EC 3.1.1.32). Catalysed by phospholipase A1/A2: pldA.
* sn-Glycero-3-phosphocholine => sn-Glycerol 3-phosphate + Choline. sn-Glycero-3-phosphocholine + H2O <=> Choline + sn-Glycerol 3-phosphate (R01030, EC 3.1.4.46). Catalysed by glycerophosphoryl diester phosphodiesterase: ugpQ (GF111_11795), glpQ (GF111_11975).
* sn-Glycerol 3-phosphate <=> Glycerone phosphate. sn-Glycerol 3-phosphate + NAD+ <=> Glycerone phosphate + NADH + H+ (R00842, EC 1.1.1.94). Catalysed by glycerol-3-phosphate dehydrogenase (NAD(P)+): gpsA (GF111_13425).
* 1-Acyl-sn-glycerol 3-phosphate => Phosphatidate. Phosphatidate + CoA <=> 1-Acyl-sn-glycerol 3-phosphate + Acyl-CoA (R02241, EC 2.3.1.51). Catalysed by 1-acyl-sn-glycerol-3-phosphate acyltransferase: GF111_16305.
* sn-Glycerol 3-phosphate <=> Glycerone phosphate. sn-Glycerol 3-phosphate + NADP+ <=> Glycerone phosphate + NADPH + H+ (R00844, EC 1.1.1.94). Catalysed by glycerol-3-phosphate dehydrogenase (NAD(P)+): gpsA.
* sn-Glycerol 3-phosphate <=> Glycerone phosphate. sn-Glycerol 3-phosphate + FAD <=> Glycerone phosphate + FADH2 (R00848, EC 1.1.5.3). Catalysed by glycerol-3-phosphate dehydrogenase: glpA (GF111_11965), glpD (GF111_14245); glycerol-3-phosphate dehydrogenase subunit B: glpB (GF111_11960).
* sn-Glycerol 3-phosphate => 1-Acyl-sn-glycerol 3-phosphate. sn-Glycerol 3-phosphate + Acyl-CoA <=> 1-Acyl-sn-glycerol 3-phosphate + CoA (R00851, EC 2.3.1.15). Catalysed by glycerol-3-phosphate O-acyltransferase: plsB (GF111_15185).
* sn-Glycerol 3-phosphate => 1-Acyl-sn-glycerol 3-phosphate. Acyl phosphate + sn-Glycerol 3-phosphate <=> 1-Acyl-sn-glycerol 3-phosphate + Orthophosphate (R12241, EC 2.3.1.275). Catalysed by acyl phosphate:glycerol-3-phosphate acyltransferase: plsY (GF111_16160).
* Phosphatidylserine => 2-Acyl-sn-glycero-3-phosphoserine. Phosphatidylserine + H2O <=> 2-Acyl-sn-glycero-3-phosphoserine + Fatty acid (R04034, EC 3.1.1.32). Catalysed by phospholipase A1/A2: pldA.
* Phosphatidylethanolamine => Ethanolamine phosphate + 1,2-Diacyl-sn-glycerol. Phosphatidylethanolamine + H2O <=> 1,2-Diacyl-sn-glycerol + Ethanolamine phosphate (R02052, EC 3.1.4.3). Catalysed by phospholipase C: GF111_16425.
* Ethanolamine <=> Acetaldehyde. Ethanolamine <=> Acetaldehyde + Ammonia (R00749, EC 4.3.1.7). Catalysed by ethanolamine ammonia-lyase large subunit: GF111_19870; ethanolamine ammonia-lyase small subunit: eutC (GF111_19875).
* Phosphatidylethanolamine => 1-Acyl-sn-glycero-3-phosphoethanolamine. Phosphatidylethanolamine + H2O <=> 1-Acyl-sn-glycero-3-phosphoethanolamine + Fatty acid (R02053, EC 3.1.1.4). Catalysed by phospholipase A1/A2: pldA.
* sn-Glycero-3-phosphoethanolamine => Ethanolamine + sn-Glycerol 3-phosphate. sn-Glycero-3-phosphoethanolamine + H2O <=> Ethanolamine + sn-Glycerol 3-phosphate (R01470, EC 3.1.4.46). Catalysed by glycerophosphoryl diester phosphodiesterase: ugpQ, glpQ.
* Phosphatidylethanolamine => 2-Acyl-sn-glycero-3-phosphoethanolamine. Phosphatidylethanolamine + H2O <=> 2-Acyl-sn-glycero-3-phosphoethanolamine + Fatty acid (R02054, EC 3.1.1.32). Catalysed by phospholipase A1/A2: pldA.
* 2-Acyl-sn-glycero-3-phosphoethanolamine => Phosphatidylethanolamine. Acyl-[acyl-carrier protein] + 2-Acyl-sn-glycero-3-phosphoethanolamine <=> Acyl-carrier protein + Phosphatidylethanolamine (R04864, EC 2.3.1.40). Catalysed by acyl-[acyl-carrier-protein]-phospholipid O-acyltransferase / long-chain-fatty-acid--[acyl-carrier-protein] ligase: aas (GF111_17750).
* CDP-diacylglycerol => Phosphatidate. CDP-diacylglycerol + H2O <=> CMP + Phosphatidate (R01797, EC 3.6.1.26). Catalysed by CDP-diacylglycerol pyrophosphatase: GF111_05715, GF111_13800, GF111_15605.
* CDP-diacylglycerol => Phosphatidylglycerophosphate. CDP-diacylglycerol + sn-Glycerol 3-phosphate <=> CMP + Phosphatidylglycerophosphate (R01801, EC 2.7.8.5). Catalysed by CDP-diacylglycerol---glycerol-3-phosphate 3-phosphatidyltransferase: pgsA (GF111_03320).
* Phosphatidylglycerophosphate => Phosphatidylglycerol. Phosphatidylglycerophosphate + H2O <=> Phosphatidylglycerol + Orthophosphate (R02029, EC 3.1.3.27). Catalysed by phosphatidylglycerophosphatase A: pgpA (GF111_07945); phosphatidylglycerophosphatase B: pgpB (GF111_24955); phosphatidylglycerophosphatase C: yfhb (GF111_18845).
* Phosphatidylglycerol => 1,2-Diacyl-sn-glycerol + 1,2-Diacyl-sn-glycerol. Phosphatidylglycerol + H2O <=> 1,2-Diacyl-sn-glycerol + sn-Glycerol 3-phosphate (R02027, EC 3.1.4.3). Catalysed by phospholipase C: GF111_16425.
* Phosphatidylglycerol => Cardiolipin. 2 Phosphatidylglycerol <=> Cardiolipin + Glycerol (R07390, EC 2.7.8.-). Catalysed by cardiolipin synthase A/B: cls (GF111_24765).

Other genes on the map:
* pldB (GF111_11985): (GenBank) lysophospholipase L2 [K01048; EC 3.1.1.5]

Modules complete in this genome:
* Phosphatidylethanolamine (PE) biosynthesis, PA => PS => PE (M00093)
